Kavšček2015 - Genome-scale metabolic model of Yarrowia lipolytica (iMK735) (27410/group-assingment-team-10): Phospholipid Biosynthesis
Organism: Yarrowia lipolytica CLIB122
35 reactions and 25 genes.

reaction | equation | compartment | EC | gene rule | PMID
Choline kinase | ATP + Choline → ADP + Choline phosphate + H | cytosol | 2.7.1.32 | YALI0E16907g | -
choline phosphate cytididyltransferase | Choline phosphate + CTP + H → CDPcholine + Diphosphate | cytosol | 2.7.7.15 | YALI0D18271g | -
diacylglycerol cholinephosphotransferase yeast specific | 0.01 1 2 Diacylglycerol yeast specific + CDPcholine → CMP + H + 0.01 Phosphatidylcholine yeast specific | cytosol | 2.7.8.2 | YALI0C10989g | -
CDP Diacylglycerol synthetase yeast specific mitochondrial | CTP + H + 0.01 Phosphatidate yeast specific ⇌ 0.01 CDPdiacylglycerol yeast specific + Diphosphate | mitochondria | 2.7.7.41 | YALI0E14443g | -
CDP diacylglycerol serine O phosphatidyltransferae yeast specific mitochondrial | 0.01 CDPdiacylglycerol yeast specific + Glycerol 3 phosphate ⇌ CMP + H + 0.01 Phosphatidylglycerophosphate yeast specific | mitochondria | 2.7.8.8 | YALI0E14102g | -
phosphatidylglycerol phosphate phosphatase A yeast specific mitochondrial | H2O + 0.01 Phosphatidylglycerophosphate yeast specific → 0.01 Phosphatidylglycerol yeast specific + Phosphate | mitochondria | 3.1.3.27 | - | -
cardiolipin synthase yeast specific mitochondrial | 0.01 CDPdiacylglycerol yeast specific + 0.01 Phosphatidylglycerol yeast specific → 0.01 Cardiolipin yeast specific + CMP + H | mitochondria | 2.7.8.5 | YALI0F23837g | -
phosphatidylserine synthase yeast specific mitochondrial | 0.01 CDPdiacylglycerol yeast specific + L Serine ⇌ CMP + H + 0.01 phosphatidylserine yeast specific | mitochondria | 2.7.8.8 | YALI0D08514g | -
phosphatidylserine decarboxylase yeast specific mitochondrial | H + 0.01 phosphatidylserine yeast specific → CO2 + 0.01 phosphatidylethanolamine yeast specific | mitochondria | 4.1.1.65 | YALI0D03480g or YALI0D21604g | -
Ethanolamine kinase | ATP + Ethanolamine → ADP + Ethanolamine phosphate + H | cytosol | 2.7.1.82 | YALI0B09515g | -
phosphoethanolamine cytidyltransferase | CTP + Ethanolamine phosphate + H → CDPethanolamine + Diphosphate | cytosol | 2.7.7.14 | YALI0C06303g | -
Ethanolaminephosphotransferase yeast specific | 0.01 1 2 Diacylglycerol yeast specific + CDPethanolamine ⇌ CMP + H + 0.01 phosphatidylethanolamine yeast specific | cytosol | 2.7.8.1 | - | -
phosphatidylethanolamine N methyltransferase yeast specific | S Adenosyl L methionine + 0.01 phosphatidylethanolamine yeast specific → S Adenosyl L homocysteine + H + 0.01 Phosphatidyl N methylethanolamine yeast specific | cytosol | 2.1.1.17 | YALI0E06061g | -
methylene fatty acyl phospholipid synthase yeast specific | S Adenosyl L methionine + 0.01 Phosphatidyl N methylethanolamine yeast specific → S Adenosyl L homocysteine + H + 0.01 Phosphatidyl N dimethylethanolamine | cytosol | 2.1.1.16 | YALI0E12441g | -
Phosphatidyl N methylethanolamine N methyltransferase yeast specific | S Adenosyl L methionine + 0.01 Phosphatidyl N dimethylethanolamine → S Adenosyl L homocysteine + H + 0.01 Phosphatidylcholine yeast specific | cytosol | 2.1.1.16 | YALI0E12441g | -
glycerol 3 phosphate acyltransferase glycerol 3 phosphate yeast specific | 0.02 Decanoyl CoA n C100CoA + 0.06 Dodecanoyl CoA n C120CoA + Glycerol 3 phosphate + 0.17 Hexadecenoyl CoA n C161CoA + 0.09 Octadecynoyl CoA n C182CoA + 0.24 Octadecenoyl CoA n C181CoA + 0.27 Palmitoyl CoA n C160CoA + 0.05 Stearoyl CoA n C180CoA + 0.1 Tetradecanoyl CoA n C140CoA → 0.01 1 Acyl sn glycerol 3 phosphate + Coenzyme A | cytosol | - | - | -
1 Acyl glycerol 3 phosphate acyltransferase yeast specific | 0.01 1 Acyl sn glycerol 3 phosphate + 0.02 Decanoyl CoA n C100CoA + 0.06 Dodecanoyl CoA n C120CoA + 0.17 Hexadecenoyl CoA n C161CoA + 0.09 Octadecynoyl CoA n C182CoA + 0.24 Octadecenoyl CoA n C181CoA + 0.27 Palmitoyl CoA n C160CoA + 0.05 Stearoyl CoA n C180CoA + 0.1 Tetradecanoyl CoA n C140CoA → Coenzyme A + 0.01 Phosphatidate yeast specific | cytosol | 2.3.1.51 | YALI0E18964g | -
diacylglycerol pyrophosphate phosphatase yeast specific | H2O + 0.01 Phosphatidate yeast specific → 0.01 1 2 Diacylglycerol yeast specific + Phosphate | cytosol | 3.1.3.4 | YALI0B14531g or YALI0D27016g | -
CDP Diacylglycerol synthetase yeast specific | CTP + H + 0.01 Phosphatidate yeast specific ⇌ 0.01 CDPdiacylglycerol yeast specific + Diphosphate | cytosol | 2.7.7.41 | YALI0E14443g | -
phosphatidylinositol synthase yeast specific | 0.01 CDPdiacylglycerol yeast specific + myo → CMP + H + 0.01 phosphatidyl 1D myo inositol yeast specific | cytosol | 2.7.8.11 | YALI0F20328g | -
1 phosphatidylinositol 3 kinase yeast specific | ATP + 0.01 phosphatidyl 1D myo inositol yeast specific → ADP + H + 0.01 phosphatidyl 1D myo 3 inositol yeast specific | cytosol | 2.7.1.137 | YALI0F09559g | -
phosphatidylinositol 3 phosphate 4 kinase yeast specific | ATP + 0.01 phosphatidyl 1D myo 3 inositol yeast specific → ADP + H + 0.01 phosphatidyl 1D myo inositol 3 4 bisphosphate yeast specific | cytosol | - | - | -
phosphatidylinositol 4 kinase yeast specific | ATP + 0.01 phosphatidyl 1D myo inositol yeast specific → ADP + H + 0.01 phosphatidyl 1D myo 4 inositol yeast specific | cytosol | 2.7.1.67 | YALI0B02376g or YALI0E28153g | -
phosphatidylinositol 4 phosphate 5 kinase yeast specfic | ATP + 0.01 phosphatidyl 1D myo 4 inositol yeast specific → ADP + H + 0.01 1 Phosphatidyl D myo inositol 4 5 bisphosphate yeast specific | cytosol | 2.7.1.68 | YALI0F23573g | -
1 phosphatidylinositol 4 5 bisphosphate phosphodiesterase yeast specific | H2O + 0.01 1 Phosphatidyl D myo inositol 4 5 bisphosphate yeast specific → 0.01 1 2 Diacylglycerol yeast specific + H + 1D myo Inositol 1 4 5 trisphosphate | cytosol | 3.1.4.11 | YALI0C04180g | -
phosphatidylserine synthase yeast specific | 0.01 CDPdiacylglycerol yeast specific + L Serine ⇌ CMP + H + 0.01 phosphatidylserine yeast specific | cytosol | 2.7.8.8 | YALI0D08514g | -
phosphatidate kinase yeast specific | ATP + 0.01 Phosphatidate yeast specific → ADP + 0.01 diacylglycerol pyrophosphate yeast specific | cytosol | - | - | -
lipid phosphate phosphatase yeast specific | 0.01 diacylglycerol pyrophosphate yeast specific + H2O → H + 0.01 Phosphatidate yeast specific + Phosphate | cytosol | - | YALI0B14531g | -
glycerol 3 phosphate acyltransferase glycerone phosphate yeast specific | 0.02 Decanoyl CoA n C100CoA + 0.06 Dodecanoyl CoA n C120CoA + Dihydroxyacetone phosphate + 0.17 Hexadecenoyl CoA n C161CoA + 0.09 Octadecynoyl CoA n C182CoA + 0.24 Octadecenoyl CoA n C181CoA + 0.27 Palmitoyl CoA n C160CoA + 0.05 Stearoyl CoA n C180CoA + 0.1 Tetradecanoyl CoA n C140CoA → 0.01 1 Acyl glycerone 3 phosphate yeast specific + Coenzyme A | cytosol | - | - | -
acyldihydroxyacetonephosphate reductase yeast specific | 0.01 1 Acyl glycerone 3 phosphate yeast specific + H + Nicotinamide adenine dinucleotide phosphate reduced → 0.01 1 Acyl sn glycerol 3 phosphate + Nicotinamide adenine dinucleotide phosphate | cytosol | - | YALI0C00209g | -
myo Inositol 1 phosphate synthase | D Glucose 6 phosphate → 1D myo Inositol 1 phosphate | cytosol | 5.5.1.4 | YALI0B04312g | -
myo inositol 1 phosphatase | H2O + 1D myo Inositol 1 phosphate → myo + Phosphate | cytosol | 3.1.3.25 | YALI0D04378g | -
phosphatidylinositol 4 kinase nuclear yeast specifc | ATP + 0.01 phosphatidyl 1D myo inositol yeast specific → ADP + H + 0.01 phosphatidyl 1D myo 4 inositol yeast specific | nucleus | 2.7.1.67 | YALI0B02376g or YALI0E28153g | -
phosphatidylserine decarboxylase yeast specific Golgi | H + 0.01 phosphatidylserine yeast specific → CO2 + 0.01 phosphatidylethanolamine yeast specific | Golgi_Apparatus | 4.1.1.65 | YALI0D03480g or YALI0D21604g | -
phosphatidylserine decarboxylase yeast specific vacuolar | H + 0.01 phosphatidylserine yeast specific → CO2 + 0.01 phosphatidylethanolamine yeast specific | vacuole | 4.1.1.65 | YALI0D03480g or YALI0D21604g | -